ecModel_batch (SysBioChalmers/EnzymeConstrained_humanModels): Thiamine metabolism
Organism: Homo sapiens
5 reactions and 3 genes.

reaction | equation | compartment | EC | gene rule | PMID
HMR_4204No1: (No1) | ATP [cytosol] + thiamin [cytosol] + 0.0040258 prot_Q9H3S4 [extracellular] -> AMP [cytosol] + H+ [cytosol] + thiamin-PP [cytosol] | several | - | TPK1 | -
HMR_4206No1: (No1) | ATP [cytosol] + thiamin-PP [cytosol] + 0.0040258 prot_Q9H3S4 [extracellular] -> ADP [cytosol] + thiamin-PPP [cytosol] | several | - | TPK1 | -
HMR_4207No1: (No1) | H2O [cytosol] + thiamin-PPP [cytosol] + 1.1574e-06 prot_Q9BU02 [extracellular] -> H+ [cytosol] + Pi [cytosol] + thiamin-PP [cytosol] | several | - | THTPA | -
HMR_4208No1: (No1) | H2O [cytosol] + thiamin-PP [cytosol] + 0.0323 prot_Q9BSD7 [extracellular] -> H+ [cytosol] + Pi [cytosol] + thiamin-P [cytosol] | several | - | NTPCR | -
HMR_8744No1: (No1) | H2O [mitochondria] + thiamin-PP [mitochondria] + 0.0323 prot_Q9BSD7 [extracellular] -> H+ [mitochondria] + Pi [mitochondria] + thiamin-P [mitochondria] | several | - | NTPCR | -

Genes: TPK1, THTPA, NTPCR